One subsystem of AGORA2 Enterococcus faecalis UAA906, a genome-scale metabolic model of Enterococcus faecalis UAA906, version 2.01: 9 reactions and 10 genes.

- apoprotein + Coenzyme A → acyl carrier protein + proton + adenosine 3,5-bismonophosphate(4-) in the cytosol. acyl-carrier protein synthase (EC 2.7.8.7), encoded by SCQ_RS06465.
- 2-Dehydropantoate + proton + Nicotinamide adenine dinucleotide phosphate - reduced → Nicotinamide adenine dinucleotide phosphate + (R)-Pantoate in the cytosol. 2-dehydropantoate 2-reductase (EC 1.1.1.169), encoded by 1157375.3.1505.peg or 1157375.3.1995.peg or 1157375.3.277.peg.
- ATP + (R)-Pantothenate → D-4-Phosphopantothenate + ADP + proton in the cytosol. Pantothenate Kinase (EC 2.7.1.33), encoded by 1157375.3.183_7.peg.
- D-4-Phosphopantothenate + ATP + L-cysteine → N-((R)-4-Phosphopantothenoyl)-L-cysteine + AMP + proton + Diphosphate in the cytosol. Phosphopantothenate-Cysteine Ligase (EC 6.3.2.-, 6.3.2.5), encoded by SCQ_RS14025.
- N-((R)-4-Phosphopantothenoyl)-L-cysteine + proton → Carbon dioxide + Pantetheine 4-phosphate in the cytosol. Phosphopantothenoylcysteine Decarboxylase (EC 4.1.1.36), encoded by 1157375.3.2153.peg.
- ATP + proton + Pantetheine 4-phosphate → Dephospho-CoA + Diphosphate in the cytosol. Phosphopantetheine Adenylyltransferase (Ec 2.7.7.3), encoded by 1157375.3.2001_15.peg.
- ATP + Dephospho-CoA → ADP + Coenzyme A + proton in the cytosol. Dephospho Coenzyme A Kinase (EC 2.7.1.24), encoded by 1157375.3.666_12.peg.
- ATP + pantetheine ⇌ ADP + proton + Pantetheine 4-phosphate in the cytosol. ATP:Pantothenate 4-Phosphotransferase (EC 2.7.1.33), encoded by 1157375.3.183_7.peg.
- D-4-Phosphopantothenate + CTP + L-cysteine → N-((R)-4-Phosphopantothenoyl)-L-cysteine + CMP + proton + Diphosphate in the cytosol. (R)-4-Phosphopantothenate:L-Cysteine Ligase Ec:6.3.2.5, encoded by 1157375.3.2152.peg.

Subsystem: CoA synthesis